Proteus mirabilis ATCC 35198 (AlGepe/BioDataAnalysis): Nucleotide salvage pathway
Organism: Proteus penneri ATCC 35198
4 reactions and 5 genes.

1. adenine phosphoribosyltransferase, EC 2.4.2.7
   Adenine + 5-Phospho-alpha-D-ribose 1-diphosphate => AMP + Diphosphate  (cytosol)
   Genes: g.1703.peg.1880

2. guanine phosphoribosyltransferase, EC 2.4.2.8
   5-Phospho-alpha-D-ribose 1-diphosphate + Guanine => Diphosphate + GMP  (cytosol)
   Genes: g.1703.peg.1156 or g.1703.peg.1004 or g.1703.peg.508

3. hypoxanthine phosphoribosyltransferase (Hypoxanthine), EC 2.4.2.8
   5-Phospho-alpha-D-ribose 1-diphosphate + Hypoxanthine => Diphosphate + IMP  (cytosol)
   Genes: g.1703.peg.1156 or g.1703.peg.1004

4. uracil phosphoribosyltransferase, EC 2.4.2.9
   5-Phospho-alpha-D-ribose 1-diphosphate + uracil => Diphosphate + UMP  (cytosol)
   Genes: g.1703.peg.4559 and unknown gene

Genes: g.1703.peg.1880, g.1703.peg.1156, g.1703.peg.1004, g.1703.peg.508, g.1703.peg.4559